Pathway: Biosynthesis of secondary metabolites - Streptomyces phaeolivaceus (part 2 of 3)
KEGG pathway sphv01110
Organism: Streptomyces phaeolivaceus (Prokaryotes > Bacteria > Actinomycetota > Streptomyces)
Genes are placed on KEGG's reference pathway by orthology. The organism may not use every step.

## dTDP-L-olivose biosynthesis (module M00801, partly present)
1) dTDP-4-oxo-6-deoxy-D-glucose <=> dTDP-3,4-dioxo-2,6-dideoxy-D-glucose. dTDP-4-oxo-6-deoxy-D-glucose <=> dTDP-3,4-dioxo-2,6-dideoxy-D-glucose + H2O (R05518, EC 4.2.1.159). Catalysed by dTDP-4-dehydro-6-deoxy-alpha-D-glucopyranose 2,3-dehydratase: F9278_28220.
2) dTDP-3,4-dioxo-2,6-dideoxy-D-glucose <=> dTDP-4-oxo-2,6-dideoxy-D-glucose. dTDP-3,4-dioxo-2,6-dideoxy-D-glucose + NADPH + H+ <=> dTDP-4-oxo-2,6-dideoxy-D-glucose + NADP+ (R05526, EC 1.1.1.384). Catalysed by dTDP-3,4-didehydro-2,6-dideoxy-alpha-D-glucose 3-reductase: F9278_28210.
3) dTDP-4-oxo-2,6-dideoxy-D-glucose <=> dTDP-4-oxo-2,6-dideoxy-L-mannose. Reaction R08597. No gene is listed for this step.
4) dTDP-4-oxo-2,6-dideoxy-L-mannose <=> dTDP-L-olivose. Reaction R06434. No gene is listed for this step.

## Further reactions
* 7,9,12-Octaketide intermediate 3 <=> Octaketide bicyclic intermediate. 7,9,12-Octaketide intermediate 3 <=> Octaketide bicyclic intermediate + H2O (R09305, EC 4.-.-.-). Catalysed by cyclase: F9278_08175.
* 3-Oxo-OPC8-CoA <=> OPC6-CoA. OPC6-CoA + Acetyl-CoA <=> CoA + 3-Oxo-OPC8-CoA (R07891, EC 2.3.1.16). Catalysed by acetyl-CoA acyltransferase: F9278_10370, F9278_12305, F9278_06095, F9278_37610.
* 3-Oxo-OPC6-CoA <=> OPC4-CoA. OPC4-CoA + Acetyl-CoA <=> CoA + 3-Oxo-OPC6-CoA (R07895, EC 2.3.1.16). Catalysed by acetyl-CoA acyltransferase: F9278_10370, F9278_12305, F9278_06095, F9278_37610.
* 3-Oxo-OPC4-CoA <=> (+)-7-Isojasmonic acid CoA. (+)-7-Isojasmonic acid CoA + Acetyl-CoA <=> CoA + 3-Oxo-OPC4-CoA (R07899, EC 2.3.1.16). Catalysed by acetyl-CoA acyltransferase: F9278_10370, F9278_12305, F9278_06095, F9278_37610.
* Geranylgeranyl diphosphate <=> Prephytoene diphosphate. 2 Geranylgeranyl diphosphate <=> Diphosphate + Prephytoene diphosphate (R02065, EC 2.5.1.32). Catalysed by 15-cis-phytoene synthase: hpnD (F9278_40790).
* Prephytoene diphosphate <=> 15-cis-Phytoene. Prephytoene diphosphate <=> Diphosphate + 15-cis-Phytoene (R04218, EC 2.5.1.32). Catalysed by 15-cis-phytoene synthase: hpnD.
* Acetyl-CoA <=> Acetoacetyl-CoA. 2 Acetyl-CoA <=> CoA + Acetoacetyl-CoA (R00238, EC 2.3.1.16, 2.3.1.9). Catalysed by acetyl-CoA C-acetyltransferase: F9278_02255, F9278_10370, F9278_12305, F9278_18900, F9278_34010, F9278_40610, F9278_41840; acetyl-CoA acyltransferase: F9278_10370, F9278_12305, F9278_06095, F9278_37610.
* trans-Anhydromevalonate 5-phosphate <=> Isopentenyl phosphate. trans-Anhydromevalonate 5-phosphate <=> Isopentenyl phosphate + CO2 (R12895, EC 4.1.1.126). Catalysed by flavin prenyltransferase: F9278_29840.
* Chorismate <=> 2-Amino-2-deoxyisochorismate. 2-Amino-2-deoxyisochorismate + L-Glutamate <=> Chorismate + L-Glutamine (R08956, EC 2.6.1.86). Catalysed by 2-amino-4-deoxychorismate synthase: F9278_10925.
* 5-Methylphenazine-1-carboxylate <=> Pyocyanine. 5-Methylphenazine-1-carboxylate + NADH + Oxygen <=> Pyocyanine + NAD+ + CO2 + H2O (R11346, EC 1.14.13.218). Catalysed by 5-methylphenazine-1-carboxylate 1-monooxygenase: F9278_42105.
* 2-Phosphoglycolate <=> Glycolate. 2-Phosphoglycolate + H2O <=> Glycolate + Orthophosphate (R01334, EC 3.1.3.18). Catalysed by phosphoglycolate phosphatase: F9278_14670, F9278_21210.
* Glycolate + Oxygen <=> Glyoxylate + Hydrogen peroxide (R00475, EC 1.1.3.15). Catalysed by glycolate dehydrogenase FAD-linked subunit: F9278_03070, F9278_17535.
* Hydrogen peroxide <=> Oxygen. 2 Hydrogen peroxide <=> Oxygen + 2 H2O (R00009, EC 1.11.1.6). Catalysed by catalase: F9278_05095.
* Glycine <=> L-Serine. 5,10-Methylenetetrahydrofolate + Glycine + H2O <=> Tetrahydrofolate + L-Serine (R00945, EC 2.1.2.1). Catalysed by glycine hydroxymethyltransferase: F9278_00925, F9278_31325, F9278_33850, F9278_34710.
* Glycine <=> Ammonia. Glycine + Tetrahydrofolate + NAD+ <=> 5,10-Methylenetetrahydrofolate + Ammonia + CO2 + NADH + H+ (R01221, EC 1.4.1.27). Catalysed by glycine cleavage system P protein (glycine dehydrogenase): gcvP (F9278_06320); dihydrolipoyl dehydrogenase: lpdA (F9278_11270); glycine cleavage system T protein (aminomethyltransferase): gcvT (F9278_34720); glycine cleavage system H protein: gcvH (F9278_34715).
* Demethylmenaquinol <=> Menaquinol. Demethylmenaquinol + S-Adenosyl-L-methionine <=> Menaquinol + S-Adenosyl-L-homocysteine (R09736, EC 2.1.1.163). Catalysed by demethylmenaquinone methyltransferase / 2-methoxy-6-polyprenyl-1,4-benzoquinol methylase: F9278_29975.
* 4-Hydroxybenzoate + all-trans-Polyprenyl diphosphate <=> 4-Hydroxy-3-polyprenylbenzoate. all-trans-Polyprenyl diphosphate + 4-Hydroxybenzoate <=> 4-Hydroxy-3-polyprenylbenzoate + Diphosphate (R05000, EC 2.5.1.39). Catalysed by 4-hydroxybenzoate polyprenyltransferase: F9278_29830.
* 4-Hydroxy-3-polyprenylbenzoate <=> 2-Polyprenylphenol. 2-Polyprenylphenol + CO2 <=> 4-Hydroxy-3-polyprenylbenzoate (R04985, EC 4.1.1.98). Catalysed by 4-hydroxy-3-polyprenylbenzoate decarboxylase: F9278_29825; flavin prenyltransferase: F9278_29840.
* 2-Methoxy-6-all-trans-polyprenyl-1,4-benzoquinol <=> 5-Methoxy-2-methyl-3-(all-trans-polyprenyl)benzene-1,4-diol. S-Adenosyl-L-methionine + 2-Methoxy-6-all-trans-polyprenyl-1,4-benzoquinol <=> S-Adenosyl-L-homocysteine + 5-Methoxy-2-methyl-3-(all-trans-polyprenyl)benzene-1,4-diol (R09737, EC 2.1.1.201). Catalysed by demethylmenaquinone methyltransferase / 2-methoxy-6-polyprenyl-1,4-benzoquinol methylase: F9278_29975.
* Pretetramid <=> 6-Methylpretetramide. S-Adenosyl-L-methionine + Pretetramid <=> S-Adenosyl-L-homocysteine + 6-Methylpretetramide (R09189, EC 2.1.1.-). Catalysed by C-methyltransferase: F9278_25490.
* D-Fructose 6-phosphate <=> D-Mannose 6-phosphate. D-Mannose 6-phosphate <=> D-Fructose 6-phosphate (R00772, EC 5.3.1.8). Catalysed by mannose-6-phosphate isomerase: manA (F9278_18510).
* D-Mannose 6-phosphate <=> D-Mannose 1-phosphate (R01818, EC 5.4.2.8). Catalysed by phosphomannomutase: F9278_18525, F9278_31770; mannose-1-phosphate guanylyltransferase / phosphomannomutase: F9278_06370.
* D-Mannose 1-phosphate <=> GDP-mannose. GTP + D-Mannose 1-phosphate <=> Diphosphate + GDP-mannose (R00885, EC 2.7.7.13). Catalysed by mannose-1-phosphate guanylyltransferase: F9278_18590; mannose-1-phosphate guanylyltransferase / phosphomannomutase: F9278_06370.
* L-Galactose <=> L-Galactono-1,4-lactone. L-Galactose + NAD+ <=> L-Galactono-1,4-lactone + NADH + H+ (R07675, EC 1.1.1.122). Catalysed by D-threo-aldose 1-dehydrogenase: F9278_02510.
* Anthranilate <=> Anthraniloyl-CoA. ATP + Anthranilate + CoA <=> AMP + Diphosphate + Anthraniloyl-CoA (R00982, EC 6.2.1.32). Catalysed by 2-aminobenzoate-CoA ligase: F9278_37230.
* Anthraniloyl-CoA <=> 2-Methylquinolin-4-ol. Anthraniloyl-CoA + 2 Malonyl-CoA <=> 2-Methylquinolin-4-ol + 3 CO2 + 3 CoA (R12049, EC 2.3.1.-). Catalysed by acyl carrier protein: F9278_12650.
* Indoleglycerol phosphate <=> Indole. Indoleglycerol phosphate <=> Indole + D-Glyceraldehyde 3-phosphate (R02340, EC 4.2.1.20). Catalysed by tryptophan synthase alpha chain: F9278_10480; tryptophan synthase beta chain: trpB.
* L-Methionine <=> S-Adenosyl-L-methionine. Orthophosphate + Diphosphate + S-Adenosyl-L-methionine <=> ATP + L-Methionine + H2O (R00177, EC 2.5.1.6). Catalysed by S-adenosylmethionine synthetase: F9278_06850.
* L-4-Hydroxyphenylglycine + L-Arginine + L-Serine <=> Nocardicin G. 5 ATP + 3 L-4-Hydroxyphenylglycine + L-Arginine + L-Serine + H2O <=> 5 AMP + 5 Diphosphate + Nocardicin G + L-4-Hydroxyphenylglycyl-L-arginine (R10880). Catalysed by MbtH protein: F9278_28250, F9278_34520, F9278_34540, F9278_34570, F9278_45085.
* O-Phospho-L-serine <=> N-[(2S)-2-Amino-2-carboxyethyl]-L-glutamate. O-Phospho-L-serine + L-Glutamate <=> N-[(2S)-2-Amino-2-carboxyethyl]-L-glutamate + Orthophosphate (R11705, EC 2.5.1.140). Catalysed by N-(2-amino-2-carboxyethyl)-L-glutamate synthase: sbnA (F9278_28240), sbnA (F9278_38285).
* Phosphoenolpyruvate <=> 3-Phosphonopyruvate (R00661, EC 5.4.2.9). Catalysed by phosphoenolpyruvate phosphomutase: F9278_14905.
* dTDP-3-methyl-4-oxo-2,6-dideoxy-D-glucose <=> dTDP-3-methyl-4-oxo-2,6-dideoxy-L-allose (R08934, EC 5.1.3.-). Catalysed by NDP-hexose 5-epimerase: F9278_28215.
* dTDP-3,4-dioxo-2,6-dideoxy-D-glucose <=> dTDP-3-amino-2,3,6-trideoxy-4-keto-D-glucose. dTDP-3,4-dioxo-2,6-dideoxy-D-glucose + L-Glutamate <=> dTDP-3-amino-2,3,6-trideoxy-4-keto-D-glucose + 2-Oxoglutarate (R06631, EC 2.6.1.-). Catalysed by dTDP-3-amino-2,3,6-trideoxy-4-keto-D-glucose/dTDP-3-amino-3,4,6-trideoxy-alpha-D-glucose/dTDP-2,6-dideoxy-D-kanosamine transaminase: F9278_28225.
* L-Aspartate <=> (2S)-2-Nitrobutanedioate. L-Aspartate + 3 NADPH + 3 H+ + 3 Oxygen <=> (2S)-2-Nitrobutanedioate + 3 NADP+ + 4 H2O (R12907, EC 1.14.13.248). Catalysed by L-aspartate N-monooxygenase (nitrosuccinate-forming): F9278_12395.
* 2-Hydroxy-5-methyl-1-naphthoate <=> 2,7-Dihydroxy-5-methyl-1-naphthoate. 2-Hydroxy-5-methyl-1-naphthoate + 2 Reduced ferredoxin + 2 H+ + Oxygen <=> 2,7-Dihydroxy-5-methyl-1-naphthoate + 2 Oxidized ferredoxin + H2O (R10796, EC 1.14.15.31). Catalysed by 2-hydroxy-5-methyl-1-naphthoate 7-hydroxylase: F9278_38030.
* dTDP-3-oxo-4,6-dideoxy-D-glucose <=> dTDP-3-amino-3,4,6-trideoxy-D-glucose. dTDP-3-oxo-4,6-dideoxy-D-glucose + L-Glutamate <=> dTDP-3-amino-3,4,6-trideoxy-D-glucose + 2-Oxoglutarate (R06426, EC 2.6.1.106). Catalysed by dTDP-3-amino-2,3,6-trideoxy-4-keto-D-glucose/dTDP-3-amino-3,4,6-trideoxy-alpha-D-glucose/dTDP-2,6-dideoxy-D-kanosamine transaminase: F9278_28225.
* dTDP-3-oxo-2,6-dideoxy-D-glucose <=> dTDP-2,6-dideoxy-D-kanosamine (R08928). Catalysed by dTDP-3-amino-2,3,6-trideoxy-4-keto-D-glucose/dTDP-3-amino-3,4,6-trideoxy-alpha-D-glucose/dTDP-2,6-dideoxy-D-kanosamine transaminase: F9278_28225.
* Fe-coproporphyrin III <=> Heme. Fe-coproporphyrin III + 2 Hydrogen peroxide <=> Heme + 2 CO2 + 4 H2O (R11522, EC 1.3.98.5). Catalysed by hydrogen peroxide-dependent heme synthase: F9278_37685.
* L-Arogenate <=> L-Phenylalanine. L-Arogenate <=> L-Phenylalanine + H2O + CO2 (R00691, EC 4.2.1.51). Catalysed by prephenate dehydratase: pheA.
* 3-Dehydroshikimate <=> 3,4-Dihydroxybenzoate. 3-Dehydroshikimate <=> 3,4-Dihydroxybenzoate + H2O (R01627, EC 4.2.1.118). Catalysed by 3-dehydroshikimate dehydratase: F9278_40150.
* trans,trans-Farnesyl diphosphate <=> di-trans,poly-cis-Undecaprenyl diphosphate. trans,trans-Farnesyl diphosphate + 8 Isopentenyl diphosphate <=> di-trans,poly-cis-Undecaprenyl diphosphate + 8 Diphosphate (R06447, EC 2.5.1.31). Catalysed by undecaprenyl diphosphate synthase: F9278_13640.
* trans,trans-Farnesyl diphosphate <=> (1E,4S,5E,7R)-Germacra-1(10),5-dien-11-ol. trans,trans-Farnesyl diphosphate + H2O <=> (1E,4S,5E,7R)-Germacra-1(10),5-dien-11-ol + Diphosphate (R07647, EC 4.2.3.22). Catalysed by germacradienol/geosmin synthase: F9278_38075.
* (1E,4S,5E,7R)-Germacra-1(10),5-dien-11-ol <=> Geosmin. (1E,4S,5E,7R)-Germacra-1(10),5-dien-11-ol + H2O <=> Geosmin + Acetone (R09487, EC 4.1.99.16). Catalysed by germacradienol/geosmin synthase: F9278_38075.
* Acyl-carrier protein + Malonyl-CoA <=> Malonyl-[acyl-carrier protein]. Malonyl-CoA + Acyl-carrier protein <=> CoA + Malonyl-[acyl-carrier protein] (R01626, EC 2.3.1.39). Catalysed by [acyl-carrier-protein] S-malonyltransferase: F9278_05305, F9278_12640.
* Ultra-long-chain mono-unsaturated trans-2-enoyl-[acyl-carrier protein] <=> Ultra-long-chain mono-unsaturated acyl-[acyl-carrier protein]. Ultra-long-chain mono-unsaturated acyl-[acyl-carrier protein] + NAD+ <=> Ultra-long-chain mono-unsaturated trans-2-enoyl-[acyl-carrier protein] + NADH + H+ (R13269, EC 1.3.1.118). Catalysed by meromycolic acid enoyl-[acyl-carrier protein] reductase: fabI (F9278_08945).
* Ultra-long-chain di-unsaturated trans-2-enoyl-[acyl-carrier protein] <=> Ultra-long-chain di-unsaturated acyl-[acyl-carrier protein]. Ultra-long-chain di-unsaturated acyl-[acyl-carrier protein] + NAD+ <=> Ultra-long-chain di-unsaturated trans-2-enoyl-[acyl-carrier protein] + NADH + H+ (R13273, EC 1.3.1.118). Catalysed by meromycolic acid enoyl-[acyl-carrier protein] reductase: fabI.
* Acetyl-CoA <=> Malonyl-CoA. ATP + Acetyl-CoA + HCO3- <=> ADP + Orthophosphate + Malonyl-CoA (R00742, EC 6.4.1.2). Catalysed by acetyl-CoA/propionyl-CoA/long-chain acyl-CoA carboxylase, biotin carboxylase, biotin carboxyl carrier protein: F9278_31800.
* Acetaldehyde <=> Acetate. Acetaldehyde + NAD+ + H2O <=> Acetate + NADH + H+ (R00710, EC 1.2.1.3). Catalysed by aldehyde dehydrogenase (NAD+): F9278_08280, F9278_12220, F9278_28975, F9278_31750.
* Acetate <=> Acetyl-CoA. ATP + Acetate + CoA <=> AMP + Diphosphate + Acetyl-CoA (R00235, EC 6.2.1.1). Catalysed by acetyl-CoA synthetase: acs (F9278_27220), F9278_38955.
* Propanoyl-CoA + Acetyl-CoA <=> 2-Methylacetoacetyl-CoA. Propanoyl-CoA + Acetyl-CoA <=> CoA + 2-Methylacetoacetyl-CoA (R00927, EC 2.3.1.16). Catalysed by acetyl-CoA acyltransferase: F9278_10370, F9278_12305, F9278_06095, F9278_37610.
* cis-beta-D-Glucosyl-2-hydroxycinnamate <=> cis-2-Hydroxycinnamate. cis-beta-D-Glucosyl-2-hydroxycinnamate + H2O <=> cis-2-Hydroxycinnamate + D-Glucose (R04998, EC 3.2.1.21). Catalysed by beta-glucosidase: F9278_05325, F9278_12675, F9278_33555, F9278_35715, F9278_42005, F9278_42350; beta-glucosidase: F9278_13780, F9278_16875.
* Acetaldehyde <=> Acetate. Acetaldehyde + NADP+ + H2O <=> Acetate + NADPH + H+ (R00711, EC 1.2.1.-). Catalysed by aldehyde dehydrogenase: F9278_04815.
* Malonyl-CoA <=> Dodecanoyl-[acyl-carrier protein]. Malonyl-CoA + Acetyl-CoA <=> Dodecanoyl-[acyl-carrier protein] (R11671). Catalysed by 3-oxoacyl-[acyl-carrier protein] reductase: F9278_06220, fabG (F9278_08950), F9278_09140, F9278_17990, F9278_36405, F9278_41845, F9278_42220; [acyl-carrier-protein] S-malonyltransferase: F9278_05305, F9278_12640.
* L-Aspartate <=> Oxaloacetate. L-Aspartate + 2-Oxoglutarate <=> Oxaloacetate + L-Glutamate (R00355, EC 2.6.1.1). Catalysed by aspartate aminotransferase: F9278_30475.
* Phosphoenolpyruvate + Glycerone <=> Pyruvate + Glycerone phosphate (R01012, EC 2.7.1.121). Catalysed by phosphoenolpyruvate---glycerone phosphotransferase subunit DhaK: dhaK (F9278_02740).
* Glycerone phosphate <=> sn-Glycerol 1-phosphate. sn-Glycerol 1-phosphate + NAD+ <=> Glycerone phosphate + NADH + H+ (R05679, EC 1.1.1.261). Catalysed by glycerol-1-phosphate dehydrogenase [NAD(P)+]: F9278_40760.
* Glycerone phosphate <=> sn-Glycerol 1-phosphate. sn-Glycerol 1-phosphate + NADP+ <=> Glycerone phosphate + NADPH + H+ (R05680, EC 1.1.1.261). Catalysed by glycerol-1-phosphate dehydrogenase [NAD(P)+]: F9278_40760.
* Pyruvate <=> Phosphoenolpyruvate. ATP + Pyruvate <=> ADP + Phosphoenolpyruvate (R00200, EC 2.7.1.40). Catalysed by pyruvate kinase: pyk (F9278_10290), pyk (F9278_34140).
* Pyruvate <=> Acetyl-CoA. Pyruvate + CoA + NAD+ <=> Acetyl-CoA + CO2 + NADH + H+ (R00209, EC 1.2.1.104). Catalysed by pyruvate dehydrogenase E1 component: aceE (F9278_11285), aceE (F9278_12540); dihydrolipoyl dehydrogenase: lpdA; pyruvate dehydrogenase E2 component (dihydrolipoyllysine-residue acetyltransferase): sucB (F9278_11275).
* Pyruvate <=> Acetyl-CoA. 2 Reduced ferredoxin + Acetyl-CoA + CO2 + 2 H+ <=> 2 Oxidized ferredoxin + Pyruvate + CoA (R01196, EC 1.2.7.11). Catalysed by 2-oxoglutarate/2-oxoacid ferredoxin oxidoreductase subunit alpha: F9278_30235; 2-oxoglutarate/2-oxoacid ferredoxin oxidoreductase subunit beta: F9278_30230.
* Oxaloacetate <=> Phosphoenolpyruvate. GTP + Oxaloacetate <=> GDP + Phosphoenolpyruvate + CO2 (R00431, EC 4.1.1.32). Catalysed by phosphoenolpyruvate carboxykinase (GTP): F9278_32080.
* Oxaloacetate <=> Phosphoenolpyruvate. ITP + Oxaloacetate <=> IDP + Phosphoenolpyruvate + CO2 (R00726, EC 4.1.1.32). Catalysed by phosphoenolpyruvate carboxykinase (GTP): F9278_32080.
* 4-Coumarate <=> 4-Hydroxystyrene. 4-Coumarate <=> 4-Hydroxystyrene + CO2 (R02952, EC 4.1.1.102). Catalysed by flavin prenyltransferase: F9278_29840.
* Sinapyl alcohol <=> Syringyl lignin (R03919, EC 1.11.1.21). Catalysed by catalase-peroxidase: katG (F9278_42990).
* Dopamine <=> 3,4-Dihydroxyphenylacetaldehyde. Dopamine + H2O + Oxygen <=> 3,4-Dihydroxyphenylacetaldehyde + Ammonia + Hydrogen peroxide (R04300, EC 1.4.3.4). Catalysed by monoamine oxidase: F9278_45925.
* L-Tyrosine <=> 3,4-Dihydroxy-L-phenylalanine. L-Tyrosine + Oxygen <=> 3,4-Dihydroxy-L-phenylalanine + H2O (R00731, EC 1.14.18.1). Catalysed by tyrosinase: F9278_01880, F9278_16050.
* L-Tyrosine <=> 3-(4-Hydroxyphenyl)pyruvate. L-Tyrosine + 2-Oxoglutarate <=> 3-(4-Hydroxyphenyl)pyruvate + L-Glutamate (R00734, EC 2.6.1.1, 2.6.1.9). Catalysed by aspartate aminotransferase: F9278_30475; histidinol-phosphate aminotransferase: F9278_09285, F9278_10555, hisC, F9278_37020.
* Tyramine <=> Dopamine. Tyramine + Oxygen + NADH + H+ <=> Dopamine + NAD+ + H2O (R02383, EC 1.14.18.1). Catalysed by tyrosinase: F9278_01880, F9278_16050.
* Coniferyl alcohol <=> Guaiacyl lignin (R02596, EC 1.11.1.21). Catalysed by catalase-peroxidase: katG.
* 4-Coumaryl alcohol <=> p-Hydroxyphenyl lignin (R04007, EC 1.11.1.21). Catalysed by catalase-peroxidase: katG.
* Isopentenyl diphosphate + Geranyl diphosphate <=> 2-cis,6-trans-Farnesyl diphosphate. Geranyl diphosphate + Isopentenyl diphosphate <=> 2-cis,6-trans-Farnesyl diphosphate + Diphosphate (R08528, EC 2.5.1.68). Catalysed by short-chain Z-isoprenyl diphosphate synthase: F9278_32395.
* Dimethylallyl diphosphate <=> tRNA containing 6-isopentenyladenosine. Dimethylallyl diphosphate + tRNA adenine <=> Diphosphate + tRNA containing 6-isopentenyladenosine (R01122, EC 2.5.1.75). Catalysed by tRNA dimethylallyltransferase: miaA (F9278_36575).
* Dimethylallyl diphosphate <=> 1-Hydroxy-2-methyl-2-butenyl 4-diphosphate. Dimethylallyl diphosphate + 2 Oxidized ferredoxin + H2O <=> 1-Hydroxy-2-methyl-2-butenyl 4-diphosphate + 2 Reduced ferredoxin + 2 H+ (R08210, EC 1.17.7.4). Catalysed by 4-hydroxy-3-methylbut-2-en-1-yl diphosphate reductase: F9278_32495.
* Chorismate <=> 3-[(1-Carboxyvinyl)oxy]benzoate. Chorismate <=> 3-[(1-Carboxyvinyl)oxy]benzoate + H2O (R10666, EC 4.2.1.151). Catalysed by chorismate dehydratase: F9278_29935.
* 3-[(1-Carboxyvinyl)oxy]benzoate <=> 6-Amino-6-deoxyfutalosine. S-Adenosyl-L-methionine + 3-[(1-Carboxyvinyl)oxy]benzoate + H2O <=> 6-Amino-6-deoxyfutalosine + L-Methionine + HCO3- (R10667, EC 2.5.1.120). Catalysed by aminodeoxyfutalosine synthase: mqnE (F9278_29850).
* Dehypoxanthine futalosine <=> Cyclic dehypoxanthine futalosine. Dehypoxanthine futalosine + S-Adenosyl-L-methionine <=> Cyclic dehypoxanthine futalosine + 5'-Deoxyadenosine + L-Methionine (R08588, EC 1.21.98.1). Catalysed by cyclic dehypoxanthinyl futalosine synthase: mqnC (F9278_29950).
* Cyclic dehypoxanthine futalosine <=> 1,4-Dihydroxy-6-naphthoate. Cyclic dehypoxanthine futalosine <=> 1,4-Dihydroxy-6-naphthoate + Glycerone (R08589, EC 4.1.99.29). Catalysed by 5,8-dihydroxy-2-naphthoate synthase: F9278_21190.
* Menaquinone <=> Menaquinol. Menaquinone + H+ + NADH <=> Menaquinol + NAD+ (R02964, EC 1.6.5.2). Catalysed by NAD(P)H dehydrogenase (quinone): F9278_03275, F9278_20260, F9278_21795, F9278_30220.
* 6-Amino-6-deoxyfutalosine <=> Futalosine. 6-Amino-6-deoxyfutalosine + H2O <=> Futalosine + Ammonia (R10695, EC 3.5.4.40). Catalysed by aminodeoxyfutalosine deaminase: F9278_35640.
* Futalosine <=> Dehypoxanthine futalosine. Futalosine + H2O <=> Dehypoxanthine futalosine + Hypoxanthine (R08587, EC 3.2.2.26). Catalysed by futalosine hydrolase: F9278_21185.
* Phenazine-1-carboxylate <=> 1-Hydroxyphenazine. Phenazine-1-carboxylate + NADH + Oxygen + H+ <=> 1-Hydroxyphenazine + NAD+ + CO2 + H2O (R11578, EC 1.14.13.218). Catalysed by 5-methylphenazine-1-carboxylate 1-monooxygenase: F9278_42105.
* 2,3-Dihydroxybenzoate <=> Enterochelin. 6 ATP + 3 2,3-Dihydroxybenzoate + 3 L-Serine <=> Enterochelin + 6 AMP + 6 Diphosphate (R07644, EC 6.3.2.14). Catalysed by enterobactin synthetase component D / holo-[acyl-carrier protein] synthase: F9278_40325; 2,3-dihydroxybenzoate---[aryl-carrier protein] ligase: F9278_45170.
* Phylloquinol <=> Phylloquinone. Phylloquinone + NADH + H+ <=> Phylloquinol + NAD+ (R03816, EC 1.6.5.2). Catalysed by NAD(P)H dehydrogenase (quinone): F9278_03275, F9278_20260, F9278_21795, F9278_30220.
* L-Valine <=> 3-Methyl-2-oxobutanoic acid. L-Valine + Pyruvate <=> 3-Methyl-2-oxobutanoic acid + L-Alanine (R01215, EC 2.6.1.66). Catalysed by alanine-synthesizing transaminase: F9278_32140, F9278_39065.
* L-Valine <=> 3-Methyl-2-oxobutanoic acid. L-Valine + H2O + NAD+ <=> 3-Methyl-2-oxobutanoic acid + Ammonia + NADH + H+ (R01434, EC 1.4.1.23). Catalysed by valine dehydrogenase (NAD+): F9278_22730.
* 2-Oxoglutarate <=> Succinyl-CoA. 2 Reduced ferredoxin + Succinyl-CoA + CO2 + 2 H+ <=> 2 Oxidized ferredoxin + 2-Oxoglutarate + CoA (R01197, EC 1.2.7.11, 1.2.7.3). Catalysed by 2-oxoglutarate/2-oxoacid ferredoxin oxidoreductase subunit alpha: F9278_30235; 2-oxoglutarate/2-oxoacid ferredoxin oxidoreductase subunit beta: F9278_30230.
* 2-Oxoglutarate <=> Succinyl-CoA. 2-Oxoglutarate + CoA + NAD+ <=> Succinyl-CoA + CO2 + NADH + H+ (R08549, EC 1.2.1.105). Catalysed by dihydrolipoyl dehydrogenase: lpdA; multifunctional 2-oxoglutarate metabolism enzyme: F9278_33535.
* L-Glutamate <=> 2-Oxoglutarate. 2 L-Glutamate + NADP+ <=> L-Glutamine + 2-Oxoglutarate + NADPH + H+ (R00114, EC 1.4.1.13). Catalysed by glutamate synthase (NADPH) large chain: gltB (F9278_10425), F9278_25700; glutamate synthase (NADPH) small chain: F9278_10040, F9278_10420.
* L-Glutamate <=> L-Glutamyl 5-phosphate. ATP + L-Glutamate <=> ADP + L-Glutamyl 5-phosphate (R00239, EC 2.7.2.11). Catalysed by glutamate 5-kinase: F9278_14090.
* L-Glutamate <=> N-Acetyl-L-glutamate. Acetyl-CoA + L-Glutamate <=> CoA + N-Acetyl-L-glutamate (R00259, EC 2.3.1.1). Catalysed by amino-acid N-acetyltransferase: F9278_29190; glutamate N-acetyltransferase / amino-acid N-acetyltransferase: argJ (F9278_07410); N-acetylglutamate synthase: F9278_32750.
* N-Acetyl-L-glutamate <=> N-Acetyl-L-glutamate 5-phosphate. ATP + N-Acetyl-L-glutamate <=> ADP + N-Acetyl-L-glutamate 5-phosphate (R02649, EC 2.7.2.8). Catalysed by acetylglutamate kinase: argB (F9278_07405).
* L-Glutamate + L-Aspartate 4-semialdehyde <=> 2-Oxoglutarate + L-2,4-Diaminobutanoate (R06977, EC 2.6.1.76). Catalysed by diaminobutyrate-2-oxoglutarate transaminase: ectB (F9278_09345), F9278_36650, F9278_45095.
* Links L-2,4-Diaminobutanoate and 1,3-Diaminopropane. L-2,4-Diaminobutanoate <=> 1,3-Diaminopropane + CO2 (R07650, EC 4.1.1.86). Catalysed by L-2,4-diaminobutyrate decarboxylase: F9278_10315.
* Uroporphyrinogen I <=> Coproporphyrinogen I. Uroporphyrinogen I <=> Coproporphyrinogen I + 4 CO2 (R04972, EC 4.1.1.37). Catalysed by uroporphyrinogen decarboxylase: hemE.
* Coproporphyrinogen III <=> Coproporphyrin III. Coproporphyrinogen III + 3 Oxygen <=> Coproporphyrin III + 3 Hydrogen peroxide (R04178, EC 1.3.3.15). Catalysed by protoporphyrinogen/coproporphyrinogen III oxidase: hemG.
* Protoporphyrin <=> Magnesium protoporphyrin. ATP + Protoporphyrin + Magnesium cation + H2O <=> ADP + Orthophosphate + Magnesium protoporphyrin + 2 H+ (R03877, EC 6.6.1.1). Catalysed by magnesium chelatase subunit D: F9278_09255.
* Heme <=> Heme O. Heme + H2O + trans,trans-Farnesyl diphosphate <=> Heme O + Diphosphate (R07411, EC 2.5.1.141). Catalysed by heme o synthase: F9278_09755.
* Heme O <=> Heme A. Heme O + H2O + 2 Acceptor <=> Heme A + 2 Reduced acceptor (R07412, EC 1.17.99.9). Catalysed by heme a synthase: F9278_09735.
* Heme <=> Biliverdin. Heme + 6 Reduced ferredoxin + 3 Oxygen + 6 H+ <=> Biliverdin + Fe2+ + CO + 6 Oxidized ferredoxin + 3 H2O (R11579, EC 1.14.15.20). Catalysed by heme oxygenase (biliverdin-producing, ferredoxin): F9278_11700.
* 3-Phospho-D-glycerate <=> 3-Phospho-D-glyceroyl phosphate. ATP + 3-Phospho-D-glycerate <=> ADP + 3-Phospho-D-glyceroyl phosphate (R01512, EC 2.7.2.3). Catalysed by phosphoglycerate kinase: F9278_09830.
* 3-Phospho-D-glycerate <=> 3-Phosphonooxypyruvate. 3-Phospho-D-glycerate + NAD+ <=> 3-Phosphonooxypyruvate + NADH + H+ (R01513, EC 1.1.1.95). Catalysed by D-3-phosphoglycerate dehydrogenase / 2-oxoglutarate reductase: F9278_34955.
* L-Serine <=> Pyruvate. L-Serine <=> Pyruvate + Ammonia (R00220, EC 4.3.1.17, 4.3.1.19). Catalysed by L-serine dehydratase: F9278_34705; threonine dehydratase: F9278_31945, F9278_43775, F9278_45425.
* L-Serine <=> O-Phospho-L-serine. O-Phospho-L-serine + H2O <=> L-Serine + Orthophosphate (R00582, EC 3.1.3.3). Catalysed by phosphoserine phosphatase: serB (F9278_08905).
* O-Phospho-L-serine <=> 3-Phosphonooxypyruvate. O-Phospho-L-serine + 2-Oxoglutarate <=> 3-Phosphonooxypyruvate + L-Glutamate (R04173, EC 2.6.1.52). Catalysed by phosphoserine aminotransferase: serC (F9278_21035).
* L-Serine <=> L-Cysteine. L-Serine + Hydrogen sulfide <=> L-Cysteine + H2O (R00891, EC 4.2.1.22). Catalysed by cystathionine beta-synthase: F9278_18890.
* L-Serine <=> L-Cystathionine. L-Serine + L-Homocysteine <=> L-Cystathionine + H2O (R01290, EC 4.2.1.22). Catalysed by cystathionine beta-synthase: F9278_18890.
* L-Cystathionine <=> L-Cysteine. L-Cystathionine + H2O <=> L-Cysteine + Ammonia + 2-Oxobutanoate (R01001, EC 4.4.1.1). Catalysed by cystathionine gamma-lyase: F9278_23855.
* L-Homocysteine <=> L-Methionine. 5-Methyltetrahydrofolate + L-Homocysteine <=> Tetrahydrofolate + L-Methionine (R00946, EC 2.1.1.13). Catalysed by 5-methyltetrahydrofolate--homocysteine methyltransferase: metH (F9278_07925).
* 2-(2'-Methylthio)ethylmalic acid <=> 3-(2'-Methylthio)ethylmalic acid (R08620, EC 4.2.1.170). Catalysed by 3-isopropylmalate/(R)-2-methylmalate dehydratase large subunit: leuC.
* 2-Oxo-5-methylthiopentanoic acid <=> Homomethionine. 2-Oxo-5-methylthiopentanoic acid + L-Amino acid <=> Homomethionine + 2-Oxo acid (R08622, EC 2.6.1.-). Catalysed by branched-chain amino acid aminotransferase: F9278_07220, F9278_34645, F9278_35010.
* L-Homocysteine <=> L-Methionine. 5-Methyltetrahydropteroyltri-L-glutamate + L-Homocysteine <=> Tetrahydropteroyltri-L-glutamate + L-Methionine (R04405, EC 2.1.1.14). Catalysed by 5-methyltetrahydropteroyltriglutamate--homocysteine methyltransferase: metE (F9278_44280).
* L-Homocysteine <=> L-Methionine. S-Methyl-L-methionine + L-Homocysteine <=> 2 L-Methionine (R11063, EC 2.1.1.10). Catalysed by homocysteine S-methyltransferase: mmuM (F9278_38415).
* D-Glycerate <=> 2-Phospho-D-glycerate. D-Glycerate + ATP <=> 2-Phospho-D-glycerate + ADP (R08572, EC 2.7.1.165). Catalysed by glycerate 2-kinase: F9278_11065, F9278_39450.
* 2-Phospho-D-glycerate <=> Phosphoenolpyruvate. 2-Phospho-D-glycerate <=> Phosphoenolpyruvate + H2O (R00658, EC 4.2.1.11). Catalysed by enolase 1/2/3: F9278_18970.
* 2-Phospho-D-glycerate <=> 3-Phospho-D-glycerate (R01518, EC 5.4.2.11). Catalysed by 2,3-bisphosphoglycerate-dependent phosphoglycerate mutase: F9278_21700; 2,3-bisphosphoglycerate-dependent phosphoglycerate mutase: F9278_19450.
* Ammonia <=> Carbamoyl phosphate. ATP + Ammonia + HCO3- <=> ADP + Carbamoyl phosphate + H2O (R00150, EC 2.7.2.2). Catalysed by carbamate kinase: F9278_19870.
* Ammonia <=> L-Glutamine. L-Glutamine + H2O <=> L-Glutamate + Ammonia (R00256, EC 3.5.1.2, 6.3.5.5). Catalysed by glutaminase: F9278_02885; carbamoyl-phosphate synthase large subunit: carB; carbamoyl-phosphate synthase small subunit: carA; phosphoribosylformylglycinamidine synthase subunit PurQ / glutaminase: purQ (F9278_22795).
* Acarbose <=> Acarbose 7IV-phosphate. ATP + Acarbose <=> ADP + Acarbose 7IV-phosphate (R11184, EC 2.7.1.187). Catalysed by acarbose 7IV-phosphotransferase: F9278_37950.
* L-Proline <=> (S)-1-Pyrroline-5-carboxylate. L-Proline + NAD+ <=> (S)-1-Pyrroline-5-carboxylate + NADH + H+ (R01248, EC 1.5.1.2). Catalysed by pyrroline-5-carboxylate reductase: proC (F9278_29355).
* L-Proline <=> (S)-1-Pyrroline-5-carboxylate. L-Proline + NADP+ <=> (S)-1-Pyrroline-5-carboxylate + NADPH + H+ (R01251, EC 1.5.1.2). Catalysed by pyrroline-5-carboxylate reductase: proC.
* L-Proline <=> (S)-1-Pyrroline-5-carboxylate. L-Proline + Quinone <=> (S)-1-Pyrroline-5-carboxylate + Hydroquinone (R01253, EC 1.5.5.2). Catalysed by proline dehydrogenase: F9278_34985.
* ATP + Glycerol <=> ADP + sn-Glycerol 3-phosphate (R00847, EC 2.7.1.30). Catalysed by glycerol kinase: glpK (F9278_06445), glpK (F9278_07940).
* Links sn-Glycerol 3-phosphate and Glycerol. sn-Glycerol 3-phosphate + H2O <=> Glycerol + Orthophosphate (R00841, EC 3.1.3.21). Catalysed by glycerol-1-phosphatase: F9278_08780.
* Links D-Glyceraldehyde and D-Glycerate. D-Glyceraldehyde + NAD+ + H2O <=> D-Glycerate + NADH + H+ (R01752, EC 1.2.1.3). Catalysed by aldehyde dehydrogenase (NAD+): F9278_08280, F9278_12220, F9278_28975, F9278_31750.
* Links Triacylglycerol and 1,2-Diacyl-sn-glycerol. Triacylglycerol + H2O <=> 1,2-Diacyl-sn-glycerol + Fatty acid (R02250, EC 3.1.1.3). Catalysed by triacylglycerol lipase: F9278_05820.
* CDP-diacylglycerol <=> Phosphatidylserine. CDP-diacylglycerol + L-Serine <=> CMP + Phosphatidylserine (R01800, EC 2.7.8.8). Catalysed by CDP-diacylglycerol---serine O-phosphatidyltransferase: pssA (F9278_39455).
* Phosphatidylserine <=> Phosphatidylethanolamine. Phosphatidylserine <=> Phosphatidylethanolamine + CO2 (R02055, EC 4.1.1.65). Catalysed by phosphatidylserine decarboxylase: F9278_39460.
* Phosphatidate <=> CDP-diacylglycerol. CTP + Phosphatidate <=> Diphosphate + CDP-diacylglycerol (R01799, EC 2.7.7.41). Catalysed by phosphatidate cytidylyltransferase: F9278_35500.
* Phosphatidate <=> 1-Acyl-sn-glycerol 3-phosphate. Phosphatidate + CoA <=> 1-Acyl-sn-glycerol 3-phosphate + Acyl-CoA (R02241, EC 2.3.1.51). Catalysed by 1-acyl-sn-glycerol-3-phosphate acyltransferase: F9278_05705, F9278_07345, F9278_08620, F9278_10945.
* Phosphatidylcholine <=> 1,2-Diacyl-sn-glycerol. Phosphatidylcholine + H2O <=> 1,2-Diacyl-sn-glycerol + Choline phosphate (R01312, EC 3.1.4.3). Catalysed by phospholipase C: F9278_40405.
* Links Triacylglycerol and 1,2-Diacyl-sn-glycerol. Triacylglycerol + CoA <=> 1,2-Diacyl-sn-glycerol + Acyl-CoA (R02251, EC 2.3.1.20). Catalysed by wax synthase / diacylglycerol O-acyltransferase: F9278_42425.
* Phosphatidylethanolamine <=> 1,2-Diacyl-sn-glycerol. Phosphatidylethanolamine + H2O <=> 1,2-Diacyl-sn-glycerol + Ethanolamine phosphate (R02052, EC 3.1.4.3). Catalysed by phospholipase C: F9278_40405.
* ADP <=> ATP. ATP + NDP <=> ADP + Nucleoside triphosphate (R00331, EC 2.7.4.6). Catalysed by nucleoside-diphosphate kinase: F9278_14240.
* L-Ornithine <=> L-Glutamate 5-semialdehyde. L-Ornithine + 2-Oxoglutarate <=> L-Glutamate 5-semialdehyde + L-Glutamate (R00667, EC 2.6.1.13). Catalysed by ornithine--oxo-acid transaminase: rocD (F9278_05680), F9278_40830.
* L-Glutamate 5-semialdehyde <=> L-Glutamyl 5-phosphate. L-Glutamate 5-semialdehyde + Orthophosphate + NADP+ <=> L-Glutamyl 5-phosphate + NADPH + H+ (R03313, EC 1.2.1.41). Catalysed by glutamate-5-semialdehyde dehydrogenase: F9278_14080.
* N-Acetyl-L-glutamate 5-semialdehyde <=> N-Acetyl-L-glutamate 5-phosphate. N-Acetyl-L-glutamate 5-semialdehyde + Orthophosphate + NADP+ <=> N-Acetyl-L-glutamate 5-phosphate + NADPH + H+ (R03443, EC 1.2.1.38). Catalysed by N-acetyl-gamma-glutamyl-phosphate reductase: F9278_07415.
